Clostridium difficile R20291 (csbl/Jenior_CdifficileGENRE_2021): Valine, leucine and isoleucine biosynthesis
Organism: Clostridioides difficile R20291
7 reactions and 4 genes.
The model file names no subsystems; reactions are grouped by the subsystem or pathway that their identifiers have in BiGG, VMH, KEGG or MetaCyc, so a group may be only a fragment of its pathway.

1. acetyl-CoA:3-methyl-2-oxobutanoate C-acetyltransferase (thioester-hydrolysing, carboxymethyl-forming), EC 2.3.3.13, 4.1.3.12
   H2O + Acetyl-CoA + 3-Methyl-2-oxobutanoate -> CoA + H+ + 2-Isopropylmalate  (cytosol)
   Genes: 645463.3.peg.904 or 645463.3.peg.3147

2. 2-Isopropylmalate hydro-lyase, EC 4.2.1.33
   2-Isopropylmalate <-> H2O + 2-Isopropylmaleate  (cytosol)

3. 3-Isopropylmalate hydro-lyase, EC 4.2.1.33
   3-Isopropylmalate <-> H2O + 2-Isopropylmaleate  (cytosol)

4. 3-Isopropylmalate:NAD+ oxidoreductase, EC 1.1.1.85
   NAD + 3-Isopropylmalate <-> NADH + H+ + 2-isopropyl-3-oxosuccinate  (cytosol)
   Genes: 645463.3.peg.907 or 645463.3.peg.907

5. 2-Oxo-4-methyl-3-carboxypentanoate decarboxylation
   H+ + 2-isopropyl-3-oxosuccinate -> CO2 + 4MOP  (cytosol)
   Genes: 645463.3.peg.907

6. (R)-2,3-Dihydroxy-3-methylpentanoate hydro-lyase, EC 4.2.1.9
   2,3-Dihydroxy-3-methylvalerate -> H2O + 3MOP  (cytosol)
   Genes: 645463.3.peg.2062

7. (2R,3S)-3-methylmalate:NAD+ oxidoreductase, EC 1.1.1.85
   NADH + CO2 + 2-Oxobutyrate <-> NAD + D-erythro-3-Methylmalate  (cytosol)
   Genes: 645463.3.peg.907